Pathway: Sulfur cycle - Dickeya dianthicola
KEGG pathway ddq01320
Organism: Dickeya dianthicola (Prokaryotes > Bacteria > Enterobacteria > Dickeya)
The steps and any description are KEGG's general ones. This genome's genes are matched to them by orthology.
Class: Pathway map

Sulfur is one of the six most common chemical elements CHNOPS that constitute living organisms. This map shows a biogeochemical cycle of sulfur compounds and how different microorganisms are responsible for chemical transformations under different environments including atmospheric, hydrospheric and lithospheric environments. Details of chemical reactions and responsible enzymes are shown in map00920 for Sulfur metabolism. Here chemical transformations are represented by KEGG modules, including sulfur reduction from elemental sulfur to hydrogen sulfide by sulfur-reducing bacteria and archaea, sulfide oxidation from hydrogen sulfide to elemental sulfur by sulfur-oxidizing phototrophs, sulfur oxidataion from thiosulfate to sulfate by sulfur-oxidizing chemotrophs, dissimilatory sulfate reduction by sulfate-reducing bacteria and archaea, and assimilatory sulfate reduction by both prokaryotes and eukaryotes excluding animals.

## Assimilatory sulfate reduction, sulfate => H2S (module M00176, complete in this genome)
Step 1: Sulfate => Adenylyl sulfate. ATP + Sulfate <=> Diphosphate + Adenylyl sulfate (R00529, EC 2.7.7.4). Catalysed by sulfate adenylyltransferase subunit 1: DDI_3272; sulfate adenylyltransferase subunit 2: DDI_3273.
Step 2: Adenylyl sulfate => 3'-Phosphoadenylyl sulfate. ATP + Adenylyl sulfate <=> ADP + 3'-Phosphoadenylyl sulfate (R00509, EC 2.7.1.25). Catalysed by adenylylsulfate kinase: DDI_3271.
Step 3: 3'-Phosphoadenylyl sulfate => Sulfite. Thioredoxin + 3'-Phosphoadenylyl sulfate <=> Thioredoxin disulfide + Sulfite + Adenosine 3',5'-bisphosphate (R02021, EC 1.8.4.8). Catalysed by phosphoadenosine phosphosulfate reductase: DDI_3275.
Step 4: Sulfite => Hydrogen sulfide. Hydrogen sulfide + 3 NADP+ + 3 H2O <=> Sulfite + 3 NADPH + 3 H+ (R00858, EC 1.8.1.2). Catalysed by sulfite reductase (NADPH) flavoprotein alpha-component: DDI_3277; sulfite reductase (NADPH) hemoprotein beta-component: DDI_3276.

## Further reactions
- Hydrogen sulfide => L-Cysteine. O-Acetyl-L-serine + Hydrogen sulfide <=> L-Cysteine + Acetate (R00897, EC 2.5.1.47). Catalysed by cysteine synthase: DDI_0899.

## Modules complete in this genome
- Cysteine biosynthesis, serine => cysteine (M00021)
- Assimilatory sulfate reduction, sulfate => H2S (M00176)
